EMBL GEMs Obesumbacterium proteus DSM 2777: Glycolysis / Gluconeogenesis
Organism: Obesumbacterium proteus DSM 2777
23 reactions and 36 genes.
The model file names no subsystems; reactions are grouped by the subsystem or pathway that their identifiers have in BiGG, VMH, KEGG or MetaCyc, so a group may be only a fragment of its pathway.

reaction | equation | compartment | EC | gene rule | PMID
ALCD2y: Alcohol dehydrogenase (ethanol, NADP) | Ethanol + NADP+ ⇌ Acetaldehyde + H+ + NADPH | cytosol | 1.1.1.1, 1.1.1.184, 1.1.1.2 | ahr [WP_040044383_1] | -
ENO: Enolase | D-Glycerate 2-phosphate ⇌ H2O + Phosphoenolpyruvate | cytosol | 4.2.1.11 | eno [WP_025800559_1] | -
PYK: Pyruvate kinase | ADP + H+ + Phosphoenolpyruvate → ATP + Pyruvate | cytosol | 2.7.1.40 | pykF [WP_025801234_1] or fabF [WP_046457447_1] or WP_061553847.1 | -
PDH: Pyruvate dehydrogenase | CoA + NAD+ + Pyruvate → Acetyl-CoA + CO2 + NADH | cytosol | 2.3.1.12 | aceE [WP_025800337_1] and WP_061553560.1 and WP_061553561.1 | -
PPS: Phosphoenolpyruvate synthase | ATP + H2O + Pyruvate → AMP + 2 H+ + Phosphoenolpyruvate + Phosphate | cytosol | 2.7.9.2 | WP_061554604.1 | -
G1PPpp: Glucose-1-phosphatase | D-Glucose 1-phosphate + H2O → D-Glucose + Phosphate | periplasm | 3.1.3.10 | WP_061553375.1 | -
PGM: Phosphoglycerate mutase | D-Glycerate 2-phosphate ⇌ 3-Phospho-D-glycerate | cytosol | 5.4.2.12 | gpmA [WP_046457341_1] or WP_061553166.1 or WP_061553498.1 or WP_061554536.1 | -
PGK: Phosphoglycerate kinase | 3-Phospho-D-glycerate + ATP ⇌ 3-Phospho-D-glyceroyl phosphate + ADP | cytosol | 2.7.2.3 | pgk [WP_046459067_1] | -
GAPD: Glyceraldehyde-3-phosphate dehydrogenase | Glyceraldehyde 3-phosphate + NAD+ + Phosphate ⇌ 3-Phospho-D-glyceroyl phosphate + H+ + NADH | cytosol | 1.2.1.59 | gapA [WP_038502170_1] | -
F6PA: Fructose 6-phosphate aldolase | D-Fructose 6-phosphate ⇌ Dihydroxyacetone + Glyceraldehyde 3-phosphate | cytosol | 4.1.2 | fsa [WP_046457481_1] or WP_061553040.1 | -
FBA: Fructose-bisphosphate aldolase | D-Fructose 1,6-bisphosphate ⇌ Dihydroxyacetone phosphate + Glyceraldehyde 3-phosphate | cytosol | 4.1.2.13 | fbaB [WP_046457205_1] or fbaA [WP_046459066_1] | -
TPI: Triose-phosphate isomerase | Dihydroxyacetone phosphate ⇌ Glyceraldehyde 3-phosphate | cytosol | 5.3.1.1 | tpiA [WP_025801482_1] | -
FBP: Fructose-bisphosphatase | D-Fructose 1,6-bisphosphate + H2O → D-Fructose 6-phosphate + Phosphate | cytosol | 3.1.3.11 | fbp [WP_025798814_1] or glpX [WP_046457276_1] | -
PFK: Phosphofructokinase | ATP + D-Fructose 6-phosphate → ADP + D-Fructose 1,6-bisphosphate + H+ | cytosol | 2.7.1.11 | WP_061553170.1 or WP_061554514.1 | -
PGI: Glucose-6-phosphate isomerase | D-Glucose 6-phosphate ⇌ D-Fructose 6-phosphate | cytosol | 5.3.1.9 | pgi [WP_046457549_1] | -
G1PP: Glucose-1-phosphatase | D-Glucose 1-phosphate + H2O → D-Glucose + Phosphate | cytosol | 3.1.3.10 | WP_061553375.1 | -
HEX1: Hexokinase (D-glucose:ATP) | ATP + D-Glucose → ADP + D-Glucose 6-phosphate + H+ | cytosol | 2.7.1.2 | nagC [WP_025800670_1] or mlc [WP_046459478_1] or WP_061554129.1 or WP_061555091.1 | -
G6PP: Glucose-6-phosphate phosphatase | D-Glucose 6-phosphate + H2O → D-Glucose + Phosphate | cytosol | 3.1.3.9 | WP_061553094.1 | -
GLBRAN2: 1,4-alpha-glucan branching enzyme (glycogen -> bglycogen) | Glycogen → Branching glycogen | cytosol | 2.4.1.18 | WP_061553299.1 | -
GLCP2: Glycogen phosphorylase | Branching glycogen + Phosphate → D-Glucose 1-phosphate | cytosol | 2.4.1.1 | WP_061553297.1 or WP_061553301.1 | -
GLGC: Glucose-1-phosphate adenylyltransferase | ATP + D-Glucose 1-phosphate + H+ → ADPglucose + Diphosphate | cytosol | 2.7.7.27 | glgC [WP_046459452_1] | -
GLCS1: Glycogen synthase (ADPGlc) | ADPglucose → ADP + Glycogen + H+ | cytosol | 2.4.1.21 | WP_061553298.1 | -
GLCP: Glycogen phosphorylase | Glycogen + Phosphate → D-Glucose 1-phosphate | cytosol | - | WP_061553297.1 or WP_061553301.1 | -

Genes: ahr, eno, fsa, WP_061553040.1, fbaB, fbaA, fbp, glpX, WP_061553375.1, WP_061553094.1, gapA, WP_061553299.1, WP_061553297.1, WP_061553301.1, WP_061553298.1, glgC, nagC, mlc, WP_061554129.1, WP_061555091.1, aceE, WP_061553560.1, WP_061553561.1, WP_061553170.1, WP_061554514.1, pgi, pgk, gpmA, WP_061553166.1, WP_061553498.1, WP_061554536.1, WP_061554604.1, pykF, fabF, WP_061553847.1, tpiA